GCF_009876425.1 (pascalaldo/bigg_models_data): Riboflavin metabolism
Organism: an organism or community that the file does not name
3 reactions and 5 genes.
The model file names no subsystems; reactions are grouped by the subsystem or pathway that their identifiers have in BiGG, VMH, KEGG or MetaCyc, so a group may be only a fragment of its pathway.

reaction | equation | compartment | EC | gene rule | PMID
Acid phosphatase (FMN) | FMN C17H19N4O9P + H2O → Phosphate + Riboflavin C17H20N4O6 | cytosol | 3.1.3.102, 3.1.3.2 | CLOINNGCF_009876425_09550 or CLOINNGCF_009876425_11725 or CLOINNGCF_009876425_14295 | -
GTP cyclohydrolase II | GTP + 3 H2O → 2 5 Diamino 6 hydroxy 4 5 phosphoribosylamino pyrimidine + Formate + 2 H+ + Diphosphate | cytosol | - | CLOINNGCF_009876425_08510 | -
Diaminohydroxyphosphoribosylaminopyrimidine deaminase | 2 5 Diamino 6 hydroxy 4 5 phosphoribosylamino pyrimidine + H2O + H+ → 5-Amino-6-(5'-phosphoribosylamino)uracil + Ammonium | cytosol | - | CLOINNGCF_009876425_08520 | -

Genes: CLOINNGCF_009876425_09550, CLOINNGCF_009876425_11725, CLOINNGCF_009876425_14295, CLOINNGCF_009876425_08520, CLOINNGCF_009876425_08510